One subsystem of SRR9275562.asm1 (Gibbons-Lab/2021_microbiome_course_data), a genome-scale metabolic model of an organism or community that the file does not name: 6 reactions and 3 genes.
The model file names no subsystems; reactions are grouped by the subsystem or pathway that their identifiers have in BiGG, VMH, KEGG or MetaCyc, so a group may be only a fragment of its pathway.

1. Glycerate kinase
   ATP + (R)-Glycerate -> 3-Phospho-D-glycerate + ADP + H+  (cytosol)
   Genes: k141_20_36

2. Glycerophosphodiester phosphodiesterase (Glycerophosphocholine)
   Sn-Glycero-3-phosphocholine + H2O -> Choline + Glycerol 3-phosphate + H+  (extracellular space)
   Genes: k141_59_41

3. Glycerophosphodiester phosphodiesterase (Glycerophosphoethanolamine)
   Glycerophosphoglycerol + H2O -> Glycerol 3-phosphate + Glycerol + H+  (extracellular space)
   Genes: k141_59_41

4. Glycerophosphodiester phosphodiesterase (Glycerophosphoserine)
   Glycerophosphoserine + H2O -> Glycerol 3-phosphate + H+ + L-Serine  (extracellular space)
   Genes: k141_59_41

5. Glycerophosphodiester phosphodiesterase (Glycerophosphoglycerol)
   Glycerophosphoglycerol [extracellular space] + H2O [cytosol] -> Glycerol 3-phosphate [cytosol] + Glycerol [cytosol] + H+ [cytosol]
   Genes: k141_59_41

6. NAD diphosphatase, peroxisomal
   H2O + NAD+ <-> AMP + NMN + 2 H+  (cytosol)
   Genes: k141_33_77

Subsystem: Lipid Metabolism